One subsystem of KBase model GCF_001677275.1, a genome-scale metabolic model of Vibrio breoganii: 11 reactions and 9 genes.
The model file names no subsystems; reactions are grouped by the subsystem or pathway that their identifiers have in BiGG, VMH, KEGG or MetaCyc, so a group may be only a fragment of its pathway.

1. (S)-malate:NAD+ oxidoreductase, EC 1.1.1.299, 1.1.1.37
   NAD + L-Malate <=> NADH + Oxaloacetate + H+  (cytosol)
   Genes: A6E01_RS01530
   KEGG R00342

2. acetyl-CoA:oxaloacetate C-acetyltransferase (thioester-hydrolysing), EC 2.3.3.1, 2.3.3.16, 2.3.3.3
   H2O + Acetyl-CoA + Oxaloacetate => CoA + H+ + Citrate  (cytosol)
   Genes: A6E01_RS09235
   KEGG R00351

3. citrate hydro-lyase (cis-aconitate-forming), EC 4.2.1.3, 4.2.1.4
   Citrate <=> H2O + cis-Aconitate  (cytosol)
   Genes: A6E01_RS10525 or A6E01_RS10525
   KEGG R01325

4. isocitrate hydro-lyase (cis-aconitate-forming), EC 4.2.1.3
   Isocitrate <=> H2O + cis-Aconitate  (cytosol)
   Genes: A6E01_RS10525 or A6E01_RS10525
   KEGG R01900

5. Succinate:CoA ligase (ADP-forming), EC 6.2.1.5
   ATP + CoA + Succinate <=> ADP + Phosphate + Succinyl-CoA  (cytosol)
   Genes: A6E01_RS09195 and A6E01_RS09200
   KEGG R00405

6. succinyl-CoA:enzyme N6-(dihydrolipoyl)lysine S-succinyltransferase, EC 2.3.1.61
   Succinyl-CoA + Dihydrolipoamide <=> CoA + S-Succinyldihydrolipoamide  (cytosol)
   Genes: A6E01_RS09205
   KEGG R02570

7. 3-Carboxy-1-hydroxypropyl-ThPP:lipoamde, EC 1.2.4.2
   Lipoamide + 3-Carboxy-1-hydroxypropyl-ThPP <=> TPP + S-Succinyldihydrolipoamide  (cytosol)
   Genes: A6E01_RS09210
   KEGG R03316

8. 2-Oxoglutarate:Thiamin diphosphate 2-oxidoreductase(decarboxylating, EC 1.2.4.2
   2-Oxoglutarate + TPP + H+ => CO2 + 3-Carboxy-1-hydroxypropyl-ThPP  (cytosol)
   Genes: A6E01_RS09210
   KEGG R00621

9. (S)-malate hydro-lyase (fumarate-forming), EC 4.2.1.2
   L-Malate <=> H2O + Fumarate  (cytosol)
   Genes: A6E01_RS06995
   KEGG R01082

10. Isocitrate:NADP+ oxidoreductase (decarboxylating), EC 1.1.1.42
   NADP + Isocitrate <=> NADPH + H+ + Oxalosuccinate  (cytosol)
   Genes: A6E01_RS05170
   KEGG R01899

11. oxalosuccinate carboxy-lyase (2-oxoglutarate-forming), EC 1.1.1.42, 4.1.1.-
   H+ + Oxalosuccinate => CO2 + 2-Oxoglutarate  (cytosol)
   Genes: A6E01_RS05170
   KEGG R00268

Subsystem: Citrate cycle (TCA cycle)